AGORA2 Enterococcus faecalis UAA1180: genome-scale metabolic model of Enterococcus faecalis UAA1180 (version 2.01)
AGORA2 reconstructs the metabolism of human-associated microbes: drafts from KBase/ModelSEED refined with the DEMETER pipeline (Heinken et al. 2023, PMID 36658342).

The model has 1211 reactions, 1055 metabolites and 794 genes. Metabolites by compartment: cytosol 889, extracellular space 166.

Subsystems (reactions, genes):
- Exchange/demand reaction: 181, 118
- Transport, extracellular: 165, 181
- Glycerophospholipid metabolism: 155, 21
- Fatty acid synthesis: 109, 6
- Cell wall biosynthesis: 64, 31
- Nucleotide interconversion: 62, 33
- Glycolysis/gluconeogenesis: 30, 40
- Ubiquinone and other terpenoid-quinone biosynthesis: 24, 11
- Folate metabolism: 22, 18
- Pyrimidine synthesis: 22, 16
- Pentose phosphate pathway: 21, 18
- Pyruvate metabolism: 20, 24
- Peptide metabolism: 18, 2
- Arginine and proline metabolism: 15, 19
- Valine, leucine, and isoleucine metabolism: 14, 7
- Methionine and cysteine metabolism: 12, 17
- Terpenoid backbone biosynthesis: 12, 6
- Vitamin B12 metabolism: 11, 1
- Aminosugar metabolism: 11, 16
- Purine synthesis: 11, 13
- Glycine, serine, alanine, and threonine metabolism: 11, 10
- Reactions with no subsystem: 11, 10
- Phenylalanine metabolism: 11, 14
- Pyrimidine catabolism: 11, 11
- Purine catabolism: 10, 10
- Galactose metabolism: 10, 15
- Starch and sucrose metabolism: 10, 11
- Fructose and mannose metabolism: 10, 9
- NAD metabolism: 10, 8
- CoA synthesis: 9, 10
- Thiamine metabolism: 9, 10
- Lysine metabolism: 7, 7
- Glutamate metabolism: 7, 8
- Heme synthesis: 7, 2
- Pentose and glucuronate interconversions: 6, 8
- Alanine and aspartate metabolism: 6, 7
- Tyrosine metabolism: 5, 6
- Squalene and cholesterol synthesis: 5, 5
- Vitamin B2 metabolism: 5, 5
- Vitamin B6 metabolism: 4, 5
- Propanoate metabolism: 4, 4
- Nucleotide salvage pathway: 4, 4
- Glutathione metabolism: 4, 4
- Citric acid cycle: 4, 6
- Cholesterol metabolism: 4, 5
- Urea cycle: 4, 2
- Bile acid metabolism: 4, 1
- Fatty acid oxidation: 3, 5
- Butanoate metabolism: 3, 2
- Drug metabolism: 3, 6
- Plant polysaccharide degradation: 3, 0
- Inositol phosphate metabolism: 3, 1
- Glyoxylate and dicarboxylate metabolism: 3, 2
- ROS detoxification: 3, 4
- Nucleotide sugar metabolism: 2, 3
- tRNA Charging: 2, 1
- Unassigned: 2, 5
- Benzoate degradation: 1, 1
- Aminobenzoate degradation: 1, 1
- Ascorbate and aldarate metabolism: 1, 1
- Biotin metabolism: 1, 3
- Tetrahydrobiopterin metabolism: 1, 1
- Miscellaneous: 1, 0
- Selenoamino acid metabolism: 1, 1
- Biosynthesis of siderophore group nonribosomal peptides: 1, 2
- Oxidative phosphorylation: 1, 1
- Lipoate metabolism: 1, 2
- Lipopolysaccharide biosynthesis: 1, 1
- Others: 1, 1
- Sulfur metabolism: 1, 2